Listeria_monocytogenes_Finland_1988 (opencobra/cobratoolbox): Tyrosine metabolism
Organism: Listeria monocytogenes
3 reactions and 5 genes.

reaction | equation | compartment | EC | gene rule | PMID
prephenate dehydrogenase | NAD+ + Prephenate => CO2 + NADH + 3-(4-hydroxyphenyl)pyruvate | cytosol | 1.3.1.12 | 393127.4.peg.2314 or 393127.4.peg.2924 | -
tyrosine transaminase | 2-Oxoglutarate + L-tyrosine <=> L-glutamate(1-) + 3-(4-hydroxyphenyl)pyruvate | cytosol | 2.6.1.1, 2.6.1.5, 2.6.1.57 | 393127.9.peg.1942 and (393127.9.peg.1942 or 393127.9.peg.2334) | -
PrephenateNADP+ oxidoreductase(decarboxylating) | NADP+ + Prephenate => NADPH + CO2 + 3-(4-hydroxyphenyl)pyruvate | cytosol | 1.3.1.13 | 393127.9.peg.1941 | -

Genes: 393127.4.peg.2314, 393127.4.peg.2924, 393127.9.peg.1941, 393127.9.peg.1942, 393127.9.peg.2334